Psychrobacter_sp_S18_bc14_testmultiplegenomes (TheMEMOLab/SalmonMicrobialGenomeAtlas_SMGA): Exchange/demand reaction
Organism: an organism or community that the file does not name
85 reactions.
The model file names no subsystems; reactions are grouped by the subsystem or pathway that their identifiers have in BiGG, VMH, KEGG or MetaCyc, so a group may be only a fragment of its pathway.

1. DM_atp_c_
   ATP + H2O → H+ + ADP + Phosphate  (cytosol)

Boundary reactions, extracellular space, both ways: 1,2-Diacyl-sn-glycerol (dioctadecanoyl, n-C18:0); 2-Dehydro-3-deoxy-D-gluconate; Acetoacetate; Adenosylcobalamin; 2-Oxoglutarate; D-Alanine; L-Alanine; S-Adenosyl-L-methionine; L-Arginine; L-Asparagine; Arsenite; L-Aspartate; (R)-3-Hydroxybutanoate; Biotin; Butyrate (n-C4:0); Calcium; Cob(I)alamin; Cob II alamin C62H88CoN13O14P; Cadmium; Choline; Chloride; CO2; Co2+; L-Carnitine; Copper; L-Cysteine; Iron (Fe3+); Folate; D-Glucose; L-Glutamine; L-Glutamate; Glycine; Glycine betaine; H+; Hydrogen; H2O; Mercury charged 2; L-Histidine; L-Isoleucine; Potassium; L-Leucine; L-Lysine; L-Malate; Methanol; D-Methionine; L-Methionine; L-methionine-R-sulfoxide; L-Methionine Sulfoxide; Magnesium; Manganese; Sodium; Nicotinate; Ammonium; Nickel; NMN; Nitrite; Nitrate; O2; Ornithine; Pb; L-Phenylalanine; Protoheme; Phosphate; pnto_R; Diphosphate; L-Proline; Putrescine; Pyridoxal; Ubiquinone-8; Riboflavin; L-Serine; Sulfate; Spermidine; Thiamin; L-Threonine; Thymine; L-Tryptophan; Thiosulfate; Tetradecanoate (n-C14:0); L-Tyrosine; Uracil; L-Valine; Zinc.

Boundary reactions, cytosol, both ways: Biomass: total.